One subsystem of AGORA2 Mycobacterium abscessus M172, a genome-scale metabolic model of Mycobacterium abscessus M172, version 2.01: 143 reactions and 24 genes (part 2 of 2).
Reactions are grouped by the subsystem they have in other AGORA2 strains.

- CTP + H+ + 1,2-diisohexadecanoyl-sn-glycerol 3-phosphate (14-methyl-pentadecanoyl, iso-C16) -> CDP-1,2-diisohexadecanoylglycerol (14-methyl-pentadecanoyl, iso-C16) + Diphosphate in the cytoplasm. isohexadecanoyl-phosphatidate cytidylyltransferase (EC 2.7.7.41), encoded by UUK_RS0104935.
- CDP-1,2-diisohexadecanoylglycerol (14-methyl-pentadecanoyl, iso-C16) + L-serine -> CMP + H+ + Phosphatidylserine (14-methyl-pentadecanoyl, iso-C16) in the cytoplasm. isohexadecanoyl-CDPdiacylglycerol-serine O-phosphatidyltransferase (EC 2.7.8.8), encoded by UUK_RS0111605.
- H+ + Phosphatidylserine (14-methyl-pentadecanoyl, iso-C16) -> CO2 + Phosphatidylethanolamine (14-methyl-pentadecanoyl, iso-C16) in the cytoplasm. isohexadecanoyl-phosphatidylserine decarboxylase (EC 4.1.1.65), encoded by UUK_RS0111610.
- 1-anteisopentadecanoyl-sn-glycerol 3-phosphate (12-methyl-tetradecanoyl, anteiso-C15) + fa4coa,Anteiso-C15:0 CoA Anteisopentadecanoyl-CoA -> CoA + H+ + 1,2-dianteisopentadecanoyl-sn-glycerol 3-phosphate (12-methyl-tetradecanoyl, anteiso-C15) in the cytoplasm. anteisopentadecanoyl-1-acylglycerol-3-phosphate O-acyltransferase (EC 2.3.1.51), encoded by UUK_RS0112905 or UUK_RS0123685 or UUK_RS0101045 or UUK_RS0121555 or UUK_RS0121560.
- CTP + H+ + 1,2-dianteisopentadecanoyl-sn-glycerol 3-phosphate (12-methyl-tetradecanoyl, anteiso-C15) -> CDP-1,2-dianteisopentadecanoylglycerol (12-methyl-tetradecanoyl, anteiso-C15) + Diphosphate in the cytoplasm. anteisopentadecanoyl-phosphatidate cytidylyltransferase (EC 2.7.7.41), encoded by UUK_RS0104935.
- CDP-1,2-dianteisopentadecanoylglycerol (12-methyl-tetradecanoyl, anteiso-C15) + L-serine -> CMP + H+ + Phosphatidylserine (12-methyl-tetradecanoyl, anteiso-C15) in the cytoplasm. anteisopentadecanoyl-CDPdiacylglycerol-serine O-phosphatidyltransferase (EC 2.7.8.8), encoded by UUK_RS0111605.
- H+ + Phosphatidylserine (12-methyl-tetradecanoyl, anteiso-C15) -> CO2 + Phosphatidylethanolamine (12-methyl-tetradecanoyl, anteiso-C15) in the cytoplasm. anteisopentadecanoyl-phosphatidylserine decarboxylase (EC 4.1.1.65), encoded by UUK_RS0111610.
- CTP + H+ + 1,2-didodecanoyl-sn-glycerol 3-phosphate -> CDP-1,2-didodecanoylglycerol + Diphosphate in the cytoplasm. CDP-diacylglycerol synthetase (n-C12:0) (EC 2.7.7.41), encoded by UUK_RS0104935.
- CDP-1,2-didodecanoylglycerol + L-serine -> CMP + H+ + phosphatidylserine (didodecanoyl, n-C12:0) in the cytoplasm. Phosphatidylserine syntase (n-C12:0) (EC 2.7.8.8), encoded by UUK_RS0111605.
- H+ + phosphatidylserine (didodecanoyl, n-C12:0) -> CO2 + phosphatidylethanolamine (didodecanoyl, n-C12:0) in the cytoplasm. Phosphatidylserine decarboxylase (n-C12:0) (EC 4.1.1.65), encoded by UUK_RS0111610.
- 1-tetradecanoyl-sn-glycerol 3-phosphate + Myristoyl-ACP (n-C14:0ACP) -> acyl carrier protein + 1,2-ditetradecanoyl-sn-glycerol 3-phosphate in the cytoplasm. 1-tetradecanoyl-sn-glycerol 3-phosphate O-acyltransferase (n-C14:0) (EC 2.3.1.51), encoded by UUK_RS0121555 or UUK_RS0121560 or UUK_RS0101045 or UUK_RS0123685 or UUK_RS0112905.
- 1-tetradec-7-enoyl-sn-glycerol 3-phosphate + cis-tetradec-7-enoyl-[acyl-carrier protein] (n-C14:1) -> acyl carrier protein + 1,2-ditetradec-7-enoyl-sn-glycerol 3-phosphate in the cytoplasm. 1-tetradec-7-enoyl-sn-glycerol 3-phosphate O-acyltransferase (n-C14:1) (EC 2.3.1.51), encoded by UUK_RS0121560 or UUK_RS0121555 or UUK_RS0101045 or UUK_RS0123685 or UUK_RS0112905.
- CTP + H+ + 1,2-ditetradec-7-enoyl-sn-glycerol 3-phosphate -> CDP-1,2-ditetradec-7-enoylglycerol + Diphosphate in the cytoplasm. CDP-diacylglycerol synthetase (n-C14:1) (EC 2.7.7.41), encoded by UUK_RS0104935.
- CDP-1,2-ditetradec-7-enoylglycerol + L-serine -> CMP + H+ + phosphatidylserine (ditetradec-7-enoyl, n-C14:1) in the cytoplasm. Phosphatidylserine syntase (n-C14:1) (EC 2.7.8.8), encoded by UUK_RS0111605.
- H+ + phosphatidylserine (ditetradec-7-enoyl, n-C14:1) -> CO2 + phosphatidylethanolamine (ditetradec-7-enoyl, n-C14:1) in the cytoplasm. Phosphatidylserine decarboxylase (n-C14:1) (EC 4.1.1.65), encoded by UUK_RS0111610.
- 1-hexadecanoyl-sn-glycerol 3-phosphate + Palmitoyl-ACP (n-C16:0ACP) -> acyl carrier protein + 1,2-dihexadecanoyl-sn-glycerol 3-phosphate in the cytoplasm. 1-hexadecanoyl-sn-glycerol 3-phosphate O-acyltransferase (n-C16:0) (EC 2.3.1.51), encoded by UUK_RS0101045 or UUK_RS0121560 or UUK_RS0121555 or UUK_RS0112905 or UUK_RS0123685.
- 1-hexadec-9-enoyl-sn-glycerol 3-phosphate + cis-hexadec-9-enoyl-[acyl-carrier protein] (n-C16:1) -> acyl carrier protein + 1,2-dihexadec-9-enoyl-sn-glycerol 3-phosphate in the cytoplasm. 1-hexadec-7-enoyl-sn-glycerol 3-phosphate O-acyltransferase (n-C16:1) (EC 2.3.1.51), encoded by UUK_RS0123685 or UUK_RS0112905 or UUK_RS0121560 or UUK_RS0121555 or UUK_RS0101045.
- CTP + H+ + 1,2-dihexadec-9-enoyl-sn-glycerol 3-phosphate -> CDP-1,2-dihexadec-9-enoylglycerol + Diphosphate in the cytoplasm. CDP-diacylglycerol synthetase (n-C16:1) (EC 2.7.7.41), encoded by UUK_RS0104935.
- CDP-1,2-dihexadec-9-enoylglycerol + L-serine -> CMP + H+ + phosphatidylserine (dihexadec-9-enoyl, n-C16:1) in the cytoplasm. Phosphatidylserine syntase (n-C16:1) (EC 2.7.8.8), encoded by UUK_RS0111605.
- H+ + phosphatidylserine (dihexadec-9-enoyl, n-C16:1) -> CO2 + phosphatidylethanolamine (dihexadec-9enoyl, n-C16:1) in the cytoplasm. Phosphatidylserine decarboxylase (n-C16:1) (EC 4.1.1.65), encoded by UUK_RS0111610.
- 1-octadecanoyl-sn-glycerol 3-phosphate + Octadecanoyl-ACP (n-C18:0ACP) -> acyl carrier protein + 1,2-dioctadecanoyl-sn-glycerol 3-phosphate in the cytoplasm. 1-octadecanoyl-sn-glycerol 3-phosphate O-acyltransferase (n-C18:0) (EC 2.3.1.51), encoded by UUK_RS0123685 or UUK_RS0112905 or UUK_RS0121560 or UUK_RS0121555 or UUK_RS0101045.
- 1-octadec-11-enoyl-sn-glycerol 3-phosphate + cis-octadec-11-enoyl-[acyl-carrier protein] (n-C18:1) -> acyl carrier protein + 1,2-dioctadec-11-enoyl-sn-glycerol 3-phosphate in the cytoplasm. 1-octadec-7-enoyl-sn-glycerol 3-phosphate O-acyltransferase (n-C18:1) (EC 2.3.1.51), encoded by UUK_RS0112905 or UUK_RS0123685 or UUK_RS0101045 or UUK_RS0121555 or UUK_RS0121560.
- CTP + H+ + 1,2-dioctadec-11-enoyl-sn-glycerol 3-phosphate -> CDP-1,2-dioctadec-11-enoylglycerol + Diphosphate in the cytoplasm. CDP-diacylglycerol synthetase (n-C18:1) (EC 2.7.7.41), encoded by UUK_RS0104935.
- CDP-1,2-dioctadec-11-enoylglycerol + L-serine -> CMP + H+ + phosphatidylserine (dioctadec-11-enoyl, n-C18:1) in the cytoplasm. Phosphatidylserine syntase (n-C18:1) (EC 2.7.8.8), encoded by UUK_RS0111605.
- H+ + phosphatidylserine (dioctadec-11-enoyl, n-C18:1) -> CO2 + phosphatidylethanolamine (dioctadec-11-enoyl, n-C18:1) in the cytoplasm. Phosphatidylserine decarboxylase (n-C18:1) (EC 4.1.1.65), encoded by UUK_RS0111610.
- ATP + CoA + Pimelate -> AMP + Pimeloyl-CoA + Diphosphate in the cytoplasm. 6-carboxyhexanoate-CoA ligase (EC 6.2.1.14), no gene assigned.
- 1,2-Diacyl-sn-glycerol (dioctadecanoyl, n-C18:0) + ATP -> ADP + H+ + 1,2-dioctadecanoyl-sn-glycerol 3-phosphate in the cytoplasm. diacylglycerol kinase (n-C18:0) (EC 2.7.1.107), no gene assigned.
- sn-Glycero-3-phosphocholine + H2O -> Choline + Glycerol 3-phosphate + H+ in the cytoplasm. Glycerophosphodiester Phosphodiesterase (Glycerophosphocholine) (EC 3.1.4.2, 3.1.4.46), encoded by UUK_RS0111290 or UUK_RS0121360.
- 1-acyl-sn-glycerol 3-phosphate(2-) + H2O -> laurate + Glycerol 3-phosphate + H+ in the cytoplasm. Lysophospholipase L1 (2-acylglycerophosphotidate, n-C12:0) (EC 3.1.1.5), encoded by UUK_RS0124205 or UUK_RS0104805 or UUK_RS0109685.
- 1-tetradecanoyl-sn-glycerol 3-phosphate + H2O -> Glycerol 3-phosphate + H+ + tetradecanoate (n-C14:0) in the cytoplasm. Lysophospholipase L1 (2-acylglycerophosphotidate, n-C14:0) (EC 3.1.1.5), encoded by UUK_RS0109685 or UUK_RS0104805 or UUK_RS0124205.
- 1-tetradec-7-enoyl-sn-glycerol 3-phosphate + H2O -> Glycerol 3-phosphate + H+ + tetradecenoate (n-C14:1) in the cytoplasm. Lysophospholipase L1 (2-acylglycerophosphotidate, n-C14:1) (EC 3.1.1.5), encoded by UUK_RS0124205 or UUK_RS0104805 or UUK_RS0109685.
- 1-hexadecanoyl-sn-glycerol 3-phosphate + H2O -> Glycerol 3-phosphate + H+ + Hexadecanoate (n-C16:0) in the cytoplasm. Lysophospholipase L1 (2-acylglycerophosphotidate, n-C16:0) (EC 3.1.1.5), encoded by UUK_RS0109685 or UUK_RS0124205 or UUK_RS0104805.
- 1-hexadec-9-enoyl-sn-glycerol 3-phosphate + H2O -> Glycerol 3-phosphate + H+ + Hexadecenoate (n-C16:1) in the cytoplasm. Lysophospholipase L1 (2-acylglycerophosphotidate, n-C16:1) (EC 3.1.1.5), encoded by UUK_RS0109685 or UUK_RS0124205 or UUK_RS0104805.
- 1-octadecanoyl-sn-glycerol 3-phosphate + H2O -> Glycerol 3-phosphate + H+ + octadecanoate (n-C18:0) in the cytoplasm. Lysophospholipase L1 (2-acylglycerophosphotidate, n-C18:0) (EC 3.1.1.5), encoded by UUK_RS0109685 or UUK_RS0124205 or UUK_RS0104805.
- 1-octadec-11-enoyl-sn-glycerol 3-phosphate + H2O -> Glycerol 3-phosphate + H+ + octadecenoate (n-C18:1) in the cytoplasm. Lysophospholipase L1 (2-acylglycerophosphotidate, n-C18:1) (EC 3.1.1.5), encoded by UUK_RS0109685 or UUK_RS0104805 or UUK_RS0124205.
- 1-Acyl-sn-glycero-3-phosphoethanolamine (n-C12:0) + H2O -> laurate + sn-Glycero-3-phosphoethanolamine + H+ in the cytoplasm. Lysophospholipase L1 (2-acylglycerophosphoethanolamine, n-C12:0) (EC 3.1.1.5), encoded by UUK_RS0104805 or UUK_RS0124205 or UUK_RS0109685.
- sn-Glycero-3-phosphoethanolamine + H2O -> Ethanolamine + Glycerol 3-phosphate + H+ in the cytoplasm. Glycerophosphodiester phosphodiesterase (Glycerophosphoethanolamine) (EC 3.1.4.46), encoded by UUK_RS0121360 or UUK_RS0111290.
- 1-Acyl-sn-glycero-3-phosphoethanolamine (n-C14:0) + H2O -> sn-Glycero-3-phosphoethanolamine + H+ + tetradecanoate (n-C14:0) in the cytoplasm. Lysophospholipase L1 (2-acylglycerophosphoethanolamine, n-C14:0) (EC 3.1.1.5), encoded by UUK_RS0109685 or UUK_RS0124205 or UUK_RS0104805.
- 1-Acyl-sn-glycero-3-phosphoethanolamine (n-C14:1) + H2O -> sn-Glycero-3-phosphoethanolamine + H+ + tetradecenoate (n-C14:1) in the cytoplasm. Lysophospholipase L1 (2-acylglycerophosphoethanolamine, n-C14:1) (EC 3.1.1.5), encoded by UUK_RS0109685 or UUK_RS0104805 or UUK_RS0124205.
- 1-Acyl-sn-glycero-3-phosphoethanolamine (n-C16:0) + H2O -> sn-Glycero-3-phosphoethanolamine + H+ + Hexadecanoate (n-C16:0) in the cytoplasm. Lysophospholipase L1 (2-acylglycerophosphoethanolamine, n-C16:0) (EC 3.1.1.5), encoded by UUK_RS0109685 or UUK_RS0124205 or UUK_RS0104805.
- 1-Acyl-sn-glycero-3-phosphoethanolamine (n-C16:1) + H2O -> sn-Glycero-3-phosphoethanolamine + H+ + Hexadecenoate (n-C16:1) in the cytoplasm. Lysophospholipase L1 (2-acylglycerophosphoethanolamine, n-C16:1) (EC 3.1.1.5), encoded by UUK_RS0104805 or UUK_RS0124205 or UUK_RS0109685.
- 1-Acyl-sn-glycero-3-phosphoethanolamine (n-C18:0) + H2O -> sn-Glycero-3-phosphoethanolamine + H+ + octadecanoate (n-C18:0) in the cytoplasm. Lysophospholipase L1 (2-acylglycerophosphoethanolamine, n-C18:0) (EC 3.1.1.5), encoded by UUK_RS0109685 or UUK_RS0104805 or UUK_RS0124205.
- 1-Acyl-sn-glycero-3-phosphoethanolamine (n-C18:1) + H2O -> sn-Glycero-3-phosphoethanolamine + H+ + octadecenoate (n-C18:1) in the cytoplasm. Lysophospholipase L1 (2-acylglycerophosphoethanolamine, n-C18:1) (EC 3.1.1.5), encoded by UUK_RS0124205 or UUK_RS0104805 or UUK_RS0109685.
- 1-Acyl-sn-glycero-3-phosphoglycerol (n-C12:0) + H2O -> laurate + Glycerophosphoglycerol + H+ in the cytoplasm. Lysophospholipase L1 (2-acylglycerophosphoglycerol, n-C12:0) (EC 3.1.1.5), encoded by UUK_RS0124205 or UUK_RS0104805 or UUK_RS0109685.
- Glycerophosphoglycerol + H2O -> Glycerol 3-phosphate + Glycerol + H+ in the cytoplasm. Glycerophosphodiester phosphodiesterase (Glycerophosphoglycerol) (EC 3.1.4.46), encoded by UUK_RS0121360 or UUK_RS0111290.
- 1-Acyl-sn-glycero-3-phosphoglycerol (n-C14:0) + H2O -> Glycerophosphoglycerol + H+ + tetradecanoate (n-C14:0) in the cytoplasm. Lysophospholipase L1 (2-acylglycerophosphoglycerol, n-C14:0) (EC 3.1.1.5), encoded by UUK_RS0104805 or UUK_RS0124205 or UUK_RS0109685.
- 1-Acyl-sn-glycero-3-phosphoglycerol (n-C14:1) + H2O -> Glycerophosphoglycerol + H+ + tetradecenoate (n-C14:1) in the cytoplasm. Lysophospholipase L1 (2-acylglycerophosphoglycerol, n-C14:1) (EC 3.1.1.5), encoded by UUK_RS0104805 or UUK_RS0124205 or UUK_RS0109685.
- 1-Acyl-sn-glycero-3-phosphoglycerol (n-C16:0) + H2O -> Glycerophosphoglycerol + H+ + Hexadecanoate (n-C16:0) in the cytoplasm. Lysophospholipase L1 (2-acylglycerophosphoglycerol, n-C16:0) (EC 3.1.1.5), encoded by UUK_RS0109685 or UUK_RS0104805 or UUK_RS0124205.
- 1-Acyl-sn-glycero-3-phosphoglycerol (n-C16:1) + H2O -> Glycerophosphoglycerol + H+ + Hexadecenoate (n-C16:1) in the cytoplasm. Lysophospholipase L1 (2-acylglycerophosphoglycerol, n-C16:1) (EC 3.1.1.5), encoded by UUK_RS0104805 or UUK_RS0124205 or UUK_RS0109685.
- 1-Acyl-sn-glycero-3-phosphoglycerol (n-C18:0) + H2O -> Glycerophosphoglycerol + H+ + octadecanoate (n-C18:0) in the cytoplasm. Lysophospholipase L1 (2-acylglycerophosphoglycerol, n-C18:0) (EC 3.1.1.5), encoded by UUK_RS0104805 or UUK_RS0124205 or UUK_RS0109685.
- 1-Acyl-sn-glycero-3-phosphoglycerol (n-C18:1) + H2O -> Glycerophosphoglycerol + H+ + octadecenoate (n-C18:1) in the cytoplasm. Lysophospholipase L1 (2-acylglycerophosphoglycerol, n-C18:1) (EC 3.1.1.5), encoded by UUK_RS0109685 or UUK_RS0104805 or UUK_RS0124205.
- 2-dodecanoyl-sn-glycerol 3-phosphate + H2O -> laurate + Glycerol 3-phosphate + 2 H+ in the cytoplasm. Lysophospholipase L2 (2-acylglycerophosphotidate, n-C12:0) (EC 3.1.1.5), encoded by UUK_RS0109685 or UUK_RS0104805 or UUK_RS0124205.
- 2-tetradecanoyl-sn-glycerol 3-phosphate + H2O -> Glycerol 3-phosphate + 2 H+ + tetradecanoate (n-C14:0) in the cytoplasm. Lysophospholipase L2 (2-acylglycerophosphotidate, n-C14:0) (EC 3.1.1.5), encoded by UUK_RS0109685 or UUK_RS0104805 or UUK_RS0124205.
- 2-tetradec-7-enoyl-sn-glycerol 3-phosphate + H2O -> Glycerol 3-phosphate + 2 H+ + tetradecenoate (n-C14:1) in the cytoplasm. Lysophospholipase L2 (2-acylglycerophosphotidate, n-C14:1) (EC 3.1.1.5), encoded by UUK_RS0109685 or UUK_RS0124205 or UUK_RS0104805.
- 2-hexadecanoyl-sn-glycerol 3-phosphate + H2O -> Glycerol 3-phosphate + 2 H+ + Hexadecanoate (n-C16:0) in the cytoplasm. Lysophospholipase L2 (2-acylglycerophosphotidate, n-C16:0) (EC 3.1.1.5), encoded by UUK_RS0109685 or UUK_RS0104805 or UUK_RS0124205.
- 2-hexadec-9-enoyl-sn-glycerol 3-phosphate + H2O -> Glycerol 3-phosphate + 2 H+ + Hexadecenoate (n-C16:1) in the cytoplasm. Lysophospholipase L2 (2-acylglycerophosphotidate, n-C16:1) (EC 3.1.1.5), encoded by UUK_RS0104805 or UUK_RS0124205 or UUK_RS0109685.
- 2-octadecanoyl-sn-glycerol 3-phosphate + H2O -> Glycerol 3-phosphate + 2 H+ + octadecanoate (n-C18:0) in the cytoplasm. Lysophospholipase L2 (2-acylglycerophosphotidate, n-C18:0) (EC 3.1.1.5), encoded by UUK_RS0109685 or UUK_RS0104805 or UUK_RS0124205.
- 2-octadec-11-enoyl-sn-glycerol 3-phosphate + H2O -> Glycerol 3-phosphate + 2 H+ + octadecenoate (n-C18:1) in the cytoplasm. Lysophospholipase L2 (2-acylglycerophosphotidate, n-C18:1) (EC 3.1.1.5), encoded by UUK_RS0109685 or UUK_RS0104805 or UUK_RS0124205.
- 2-Acyl-sn-glycero-3-phosphoethanolamine (n-C12:0) + H2O -> laurate + sn-Glycero-3-phosphoethanolamine + H+ in the cytoplasm. Lysophospholipase L2 (2-acylglycerophosphoethanolamine, n-C12:0) (EC 3.1.1.5), encoded by UUK_RS0124205 or UUK_RS0104805 or UUK_RS0109685.
- 2-Acyl-sn-glycero-3-phosphoethanolamine (n-C14:0) + H2O -> sn-Glycero-3-phosphoethanolamine + H+ + tetradecanoate (n-C14:0) in the cytoplasm. Lysophospholipase L2 (2-acylglycerophosphoethanolamine, n-C14:0) (EC 3.1.1.5), encoded by UUK_RS0104805 or UUK_RS0124205 or UUK_RS0109685.
- 2-Acyl-sn-glycero-3-phosphoethanolamine (n-C14:1) + H2O -> sn-Glycero-3-phosphoethanolamine + H+ + tetradecenoate (n-C14:1) in the cytoplasm. Lysophospholipase L2 (2-acylglycerophosphoethanolamine, n-C14:1) (EC 3.1.1.5), encoded by UUK_RS0104805 or UUK_RS0124205 or UUK_RS0109685.
- 2-Acyl-sn-glycero-3-phosphoethanolamine (n-C16:0) + H2O -> sn-Glycero-3-phosphoethanolamine + H+ + Hexadecanoate (n-C16:0) in the cytoplasm. Lysophospholipase L2 (2-acylglycerophosphoethanolamine, n-C16:0) (EC 3.1.1.5), encoded by UUK_RS0109685 or UUK_RS0104805 or UUK_RS0124205.
- 2-Acyl-sn-glycero-3-phosphoethanolamine (n-C16:1) + H2O -> sn-Glycero-3-phosphoethanolamine + H+ + Hexadecenoate (n-C16:1) in the cytoplasm. Lysophospholipase L2 (2-acylglycerophosphoethanolamine, n-C16:1) (EC 3.1.1.5), encoded by UUK_RS0104805 or UUK_RS0124205 or UUK_RS0109685.
- 2-Acyl-sn-glycero-3-phosphoethanolamine (n-C18:0) + H2O -> sn-Glycero-3-phosphoethanolamine + H+ + octadecanoate (n-C18:0) in the cytoplasm. Lysophospholipase L2 (2-acylglycerophosphoethanolamine, n-C18:0) (EC 3.1.1.5), encoded by UUK_RS0109685 or UUK_RS0124205 or UUK_RS0104805.
- 2-Acyl-sn-glycero-3-phosphoethanolamine (n-C18:1) + H2O -> sn-Glycero-3-phosphoethanolamine + H+ + octadecenoate (n-C18:1) in the cytoplasm. Lysophospholipase L2 (2-acylglycerophosphoethanolamine, n-C18:1) (EC 3.1.1.5), encoded by UUK_RS0104805 or UUK_RS0124205 or UUK_RS0109685.
- 2-Acyl-sn-glycero-3-phosphoglycerol (n-C12:0) + H2O -> laurate + Glycerophosphoglycerol + H+ in the cytoplasm. Lysophospholipase L2 (2-acylglycerophosphoglycerol, n-C12:0) (EC 3.1.1.5), encoded by UUK_RS0109685 or UUK_RS0124205 or UUK_RS0104805.
- 2-Acyl-sn-glycero-3-phosphoglycerol (n-C14:0) + H2O -> Glycerophosphoglycerol + H+ + tetradecanoate (n-C14:0) in the cytoplasm. Lysophospholipase L2 (2-acylglycerophosphoglycerol, n-C14:0) (EC 3.1.1.5), encoded by UUK_RS0104805 or UUK_RS0124205 or UUK_RS0109685.
- 2-Acyl-sn-glycero-3-phosphoglycerol (n-C14:1) + H2O -> Glycerophosphoglycerol + H+ + tetradecenoate (n-C14:1) in the cytoplasm. Lysophospholipase L2 (2-acylglycerophosphoglycerol, n-C14:1) (EC 3.1.1.5), encoded by UUK_RS0104805 or UUK_RS0124205 or UUK_RS0109685.
- 2-Acyl-sn-glycero-3-phosphoglycerol (n-C16:0) + H2O -> Glycerophosphoglycerol + H+ + Hexadecanoate (n-C16:0) in the cytoplasm. Lysophospholipase L2 (2-acylglycerophosphoglycerol, n-C16:0) (EC 3.1.1.5), encoded by UUK_RS0109685 or UUK_RS0104805 or UUK_RS0124205.
- 2-Acyl-sn-glycero-3-phosphoglycerol (n-C16:1) + H2O -> Glycerophosphoglycerol + H+ + Hexadecenoate (n-C16:1) in the cytoplasm. Lysophospholipase L2 (2-acylglycerophosphoglycerol, n-C16:1) (EC 3.1.1.5), encoded by UUK_RS0124205 or UUK_RS0104805 or UUK_RS0109685.
- 2-Acyl-sn-glycero-3-phosphoglycerol (n-C18:0) + H2O -> Glycerophosphoglycerol + H+ + octadecanoate (n-C18:0) in the cytoplasm. Lysophospholipase L2 (2-acylglycerophosphoglycerol, n-C18:0) (EC 3.1.1.5), encoded by UUK_RS0124205 or UUK_RS0104805 or UUK_RS0109685.
- 2-Acyl-sn-glycero-3-phosphoglycerol (n-C18:1) + H2O -> Glycerophosphoglycerol + H+ + octadecenoate (n-C18:1) in the cytoplasm. Lysophospholipase L2 (2-acylglycerophosphoglycerol, n-C18:1) (EC 3.1.1.5), encoded by UUK_RS0104805 or UUK_RS0124205 or UUK_RS0109685.

Subsystem: Glycerophospholipid metabolism